Folate transport and metabolism - Sphingopyxis sp. QXT-31
KEGG pathway sphq04981
Organism: Sphingopyxis sp. QXT-31 (Prokaryotes > Bacteria > Alphaproteobacteria > Sphingopyxis)
Derived from the reference map by orthology, which does not show that the pathway is active here.
Class: Organismal Systems > Digestive system

## Genes
BWQ93_04935: 5-formyltetrahydrofolate cyclo-ligase [K01934; EC 6.3.3.2]
BWQ93_14095: diacylglycerol kinase [K00287; EC 1.5.1.3]
glyA (BWQ93_03940): serine hydroxymethyltransferase [K00600; EC 2.1.2.1]
BWQ93_04880: thymidylate synthase [K00560; EC 2.1.1.45]
BWQ93_12015: 5-methyltetrahydrofolate--homocysteine methyltransferase [K00548; EC 2.1.1.13]
BWQ93_12020: methionine synthase [K00548; EC 2.1.1.13]
